One subsystem of iJO1366 (DanniD3/REI601M_lokaverkefni), a genome-scale metabolic model of Escherichia coli str. K-12 substr. MG1655: 332 reactions.

1. E. coli biomass objective function (iJO1366) - WT - with 53.95 GAM estimate
   0.000223 10-Formyltetrahydrofolate [cytosol] + 0.000223 2-Demethylmenaquinol 8 [cytosol] + 2.5e-05 [2Fe-2S] iron-sulfur cluster [cytosol] + 0.000248 [4Fe-4S] iron-sulfur cluster [cytosol] + 0.000223 5-Methyltetrahydrofolate [cytosol] + 0.000279 Acetyl-CoA [cytosol] + 0.000223 Adenosylcobalamin [cytosol] + 0.499149 L-Alanine [cytosol] + 0.000223 S-Adenosyl-L-methionine [cytosol] + 0.28742 L-Arginine [cytosol] + 0.234232 L-Asparagine [cytosol] + 0.234232 L-Aspartate [cytosol] + 54.12 ATP [cytosol] + 0.000116 bis-molybdopterin guanine dinucleotide [cytosol] + 2e-06 Biotin [cytosol] + 0.004952 Calcium [cytosol] + 0.000223 chorismate [cytosol] + 0.004952 Chloride [cytosol] + 0.000168 CoA [cytosol] + 2.4e-05 Co2+ [cytosol] + 0.129799 CTP [cytosol] + 0.000674 Cu2+ [cytosol] + 0.088988 L-Cysteine [cytosol] + 0.024805 dATP [cytosol] + 0.025612 dCTP [cytosol] + 0.025612 dGTP [cytosol] + 0.024805 dTTP [cytosol] + 0.000223 Enterochelin [cytosol] + 0.000223 FAD [cytosol] + 0.006388 Fe2+ [cytosol] + 0.007428 Fe3+ [cytosol] + 0.255712 L-Glutamine [cytosol] + 0.255712 L-Glutamate [cytosol] + 0.595297 Glycine [cytosol] + 0.154187 Glycogen [cytosol] + 0.000223 Reduced glutathione [cytosol] + 0.209121 GTP [cytosol] + 48.7529 H2O [cytosol] + 0.000223 Heme O [cytosol] + 0.092056 L-Histidine [cytosol] + 0.282306 L-Isoleucine [cytosol] + 0.18569 potassium [cytosol] + 0.437778 L-Leucine [cytosol] + 3e-06 lipoate (protein bound) [cytosol] + 0.333448 L-Lysine [cytosol] + 3.1e-05 Malonyl-CoA [cytosol] + 0.149336 L-Methionine [cytosol] + 0.008253 magnesium [cytosol] + 0.000223 5,10-Methylenetetrahydrofolate [cytosol] + 0.000658 Mn2+ [cytosol] + 7e-06 Molybdate [cytosol] + 7e-06 molybdopterin cytosine dinucleotide [cytosol] + 7e-06 molybdopterin guanine dinucleotide [cytosol] + 0.000223 Menaquinol 8 [cytosol] + 0.001787 NAD+ [cytosol] + 4.5e-05 NADH [cytosol] + 0.000112 NADP+ [cytosol] + 0.000335 NADPH [cytosol] + 0.012379 Ammonium [cytosol] + 0.000307 nickel [cytosol] + 0.012366 phosphatidylethanolamine (dihexadecanoyl, n-C16:0) [cytosol] + 0.009618 phosphatidylethanolamine (dihexadec-9enoyl, n-C16:1) [cytosol] + 0.004957 phosphatidylethanolamine (dioctadec-11-enoyl, n-C18:1) [cytosol] + 0.005707 Phosphatidylglycerol (dihexadecanoyl, n-C16:0) [cytosol] + 0.004439 Phosphatidylglycerol (dihexadec-9-enoyl, n-C16:1) [cytosol] + 0.002288 Phosphatidylglycerol (dioctadec-11-enoyl, n-C18:1) [cytosol] + 0.180021 L-Phenylalanine [cytosol] + 0.000223 Protoheme [cytosol] + 0.214798 L-Proline [cytosol] + 0.03327 Putrescine [cytosol] + 0.000223 Pyridoxal 5'-phosphate [cytosol] + 0.000223 Ubiquinol-8 [cytosol] + 0.000223 Riboflavin [cytosol] + 0.209684 L-Serine [cytosol] + 0.000223 Siroheme [cytosol] + 0.004126 Sulfate [cytosol] + 0.006744 Spermidine [cytosol] + 9.8e-05 Succinyl-CoA [cytosol] + 0.000223 5,6,7,8-Tetrahydrofolate [cytosol] + 0.000223 Thiamine diphosphate [cytosol] + 0.246506 L-Threonine [cytosol] + 0.055234 L-Tryptophan [cytosol] + 0.133993 L-Tyrosine [cytosol] + 5.5e-05 Undecaprenyl diphosphate [cytosol] + 0.140101 UTP [cytosol] + 0.411184 L-Valine [cytosol] + 0.000324 Zinc [cytosol] + 0.008151 core oligosaccharide lipid A [extracellular space] + 0.002944 cardiolipin (tetrahexadecanoyl, n-C16:0) [periplasm] + 0.00229 cardiolipin (tetrahexadec-9-enoyl, n-C16:1) [periplasm] + 0.00118 cardiolipin (tetraoctadec-11-enoyl, n-C18:1) [periplasm] + 0.001345 two linked disacharide tripeptide murein units (uncrosslinked, middle of chain) [periplasm] + 0.000605 two disacharide linked murein units, tripeptide crosslinked tetrapeptide (A2pm->D-ala) (middle of chain) [periplasm] + 0.005381 two linked disacharide tetrapeptide murein units (uncrosslinked, middle of chain) [periplasm] + 0.005448 two disacharide linked murein units, tetrapeptide corsslinked tetrapeptide (A2pm->D-ala) (middle of chain) [periplasm] + 0.000673 three disacharide linked murein units (tetrapeptide crosslinked tetrapeptide (A2pm->D-ala) & tetrapeptide corsslinked tetrapeptide (A2pm->D-ala)) (middle of chain) [periplasm] + 0.031798 phosphatidylethanolamine (dihexadecanoyl, n-C16:0) [periplasm] + 0.024732 phosphatidylethanolamine (dihexadec-9enoyl, n-C16:1) [periplasm] + 0.012747 phosphatidylethanolamine (dioctadec-11-enoyl, n-C18:1) [periplasm] + 0.004892 Phosphatidylglycerol (dihexadecanoyl, n-C16:0) [periplasm] + 0.003805 Phosphatidylglycerol (dihexadec-9-enoyl, n-C16:1) [periplasm] + 0.001961 Phosphatidylglycerol (dioctadec-11-enoyl, n-C18:1) [periplasm] -> 53.95 ADP [cytosol] + 53.95 H+ [cytosol] + 53.9459 Phosphate [cytosol] + 0.749831 Diphosphate [cytosol]

2. E. coli biomass objective function (iJO1366) - core - with 53.95 GAM estimate
   0.000223 10-Formyltetrahydrofolate [cytosol] + 2.6e-05 [2Fe-2S] iron-sulfur cluster [cytosol] + 0.000223 2-Octaprenyl-6-hydroxyphenol [cytosol] + 0.00026 [4Fe-4S] iron-sulfur cluster [cytosol] + 0.513689 L-Alanine [cytosol] + 0.000223 S-Adenosyl-L-methionine [cytosol] + 0.295792 L-Arginine [cytosol] + 0.241055 L-Asparagine [cytosol] + 0.241055 L-Aspartate [cytosol] + 54.1248 ATP [cytosol] + 0.000122 bis-molybdopterin guanine dinucleotide [cytosol] + 2e-06 Biotin [cytosol] + 0.005205 Calcium [cytosol] + 0.005205 Chloride [cytosol] + 0.000576 CoA [cytosol] + 2.5e-05 Co2+ [cytosol] + 0.133508 CTP [cytosol] + 0.000709 Cu2+ [cytosol] + 0.09158 L-Cysteine [cytosol] + 0.026166 dATP [cytosol] + 0.027017 dCTP [cytosol] + 0.027017 dGTP [cytosol] + 0.026166 dTTP [cytosol] + 0.000223 FAD [cytosol] + 0.006715 Fe2+ [cytosol] + 0.007808 Fe3+ [cytosol] + 0.26316 L-Glutamine [cytosol] + 0.26316 L-Glutamate [cytosol] + 0.612638 Glycine [cytosol] + 0.215096 GTP [cytosol] + 48.6015 H2O [cytosol] + 0.094738 L-Histidine [cytosol] + 0.290529 L-Isoleucine [cytosol] + 0.195193 potassium [cytosol] + 0.450531 L-Leucine [cytosol] + 0.343161 L-Lysine [cytosol] + 0.153686 L-Methionine [cytosol] + 0.008675 magnesium [cytosol] + 0.000223 5,10-Methylenetetrahydrofolate [cytosol] + 0.000691 Mn2+ [cytosol] + 7e-06 Molybdate [cytosol] + 0.001831 NAD+ [cytosol] + 0.000447 NADP+ [cytosol] + 0.013013 Ammonium [cytosol] + 0.000323 nickel [cytosol] + 0.017868 phosphatidylethanolamine (dihexadecanoyl, n-C16:0) [cytosol] + 0.054154 phosphatidylethanolamine (dihexadec-9enoyl, n-C16:1) [cytosol] + 0.185265 L-Phenylalanine [cytosol] + 0.000223 Protoheme [cytosol] + 0.221055 L-Proline [cytosol] + 0.000223 Pyridoxal 5'-phosphate [cytosol] + 0.000223 Riboflavin [cytosol] + 0.215792 L-Serine [cytosol] + 0.000223 Siroheme [cytosol] + 0.004338 Sulfate [cytosol] + 0.000223 5,6,7,8-Tetrahydrofolate [cytosol] + 0.000223 Thiamine diphosphate [cytosol] + 0.253687 L-Threonine [cytosol] + 0.056843 L-Tryptophan [cytosol] + 0.137896 L-Tyrosine [cytosol] + 5.5e-05 Undecaprenyl diphosphate [cytosol] + 0.144104 UTP [cytosol] + 0.423162 L-Valine [cytosol] + 0.000341 Zinc [cytosol] + 0.019456 KDO(2)-lipid IV(A) [extracellular space] + 0.013894 two disacharide linked murein units, pentapeptide crosslinked tetrapeptide (A2pm->D-ala) (middle of chain) [periplasm] + 0.045946 phosphatidylethanolamine (dihexadecanoyl, n-C16:0) [periplasm] + 0.02106 phosphatidylethanolamine (dihexadec-9enoyl, n-C16:1) [periplasm] -> 53.95 ADP [cytosol] + 53.95 H+ [cytosol] + 53.9457 Phosphate [cytosol] + 0.773903 Diphosphate [cytosol]

Boundary reactions, cytosol, leaves the system: p-Cresol; 5'-deoxyribose; Aminoacetaldehyde; S-Adenosyl-4-methylthio-2-oxobutanoate; (2R,4S)-2-methyl-2,3,3,4-tetrahydroxytetrahydrofuran; Oxamate.

Boundary reactions, extracellular space, leaves the system: (R)-Propane-1,2-diol; (S)-Propane-1,2-diol; 1,4-alpha-D-glucan; 1,5-Diaminopentane; 2',3'-Cyclic AMP; 2',3'-Cyclic CMP; 2',3'-Cyclic GMP; 2',3'-Cyclic UMP; 2,3-diaminopropionate; meso-2,6-Diaminoheptanedioate; 2-Dehydro-3-deoxy-D-gluconate; 3,4-Dihydroxyphenylacetaldehyde; 3'-AMP; 3'-cmp; 3'-GMP; 3-hydroxycinnamic acid; 3-Hydroxypropanoate; 3-(3-hydroxy-phenyl)propionate; 3'-UMP; 4-Aminobutanoate; 4-Hydroxyphenylacetaldehyde; 5-Dehydro-D-gluconate; 5-Methylthio-D-ribose; L-alanine-D-glutamate; L-alanine-D-glutamate-meso-2,6-diaminoheptanedioate; L-alanine-D-glutamate-meso-2,6-diaminoheptanedioate-D-alanine; L-alanine-L-glutamate; Acetate; Acetoacetate; Acetaldehyde; N-Acetyl-D-galactosamine; N-Acetyl-D-galactosamine 1-phosphate; N-Acetyl-D-glucosamine; N-Acetyl-D-glucosamine 1-phosphate; N-Acetyl-D-mannosamine; N-Acetylmuramate; N-Acetylneuraminate; 4-Amino-4-deoxy-L-arabinose modified core oligosaccharide lipid A; O-Acetyl-L-serine; Adenine; Adenosine; Adenosylcobalamin; silver; Agmatine; 2-Oxoglutarate; beta-Alanine; D-Alanine; L-Alanine; D-Alanyl-D-alanine; D-Allose; Allantoin; AMP; N-Acetyl-D-glucosamine(anhydrous)N-Acetylmuramic acid; L-Arabinose; Arbutin; aerobactin minus Fe3; Aerobactin; L-Arginine; L-Ascorbate; L-Asparagine; arsenite; L-Aspartate; Biotin; Butyrate (n-C4:0); butanesulfonate; Cobinamide; Cadmium; Cys-Gly; Choline; N,N'-diacetylchitobiose; Citrate; Chloramphenicol; CMP; core oligosaccharide lipid A; core oligosaccharide lipid A diphosphate; coprogen; coprogen unloaded (no Fe(III)); L-Carnitine; D-Carnitine; Cytosine; Cu+; Hydrogen cyanide; Cyanate; D-Cysteine; L-Cysteine; Cytidine; Deoxyadenosine; dAMP; Decanoate (n-C10:0); dCMP; Deoxycytidine; Dodecanoate (n-C12:0); dGMP; Deoxyguanosine; Dihydroxyacetone; dIMP; Deoxyinosine; Dimethyl sulfide; Dimethyl sulfoxide; Dopamine; doxorubicin; dTMP; dUMP; Deoxyuridine; (enterobacterial common antigen)x4 core oligosaccharide lipid A; phosphoethanolamine KDO(2)-lipid (A); Enterochelin; Ethanolamine; ethanesulfonate; Ethanol; D-Fructose 6-phosphate; Formaldehyde; Fe(III)dicitrate; ferric 2,3-dihydroxybenzoylserine; Fe(III)hydroxamate; Fe(III)hydoxamate, unloaded; Ferrichrome; Ferrichrome minus Fe(III); Fe-enterobactin; ferroxamine; ferroxamine minus Fe(3); Formate; D-Fructose; fructoselysine; D-Fructuronate; L-Fucose; Fumarate; fusidic acid; D-Glucose 1-phosphate; sn-Glycero-3-phosphocholine; sn-Glycero-3-phosphoethanolamine; Glycerophosphoglycerol; sn-Glycero-3-phospho-1-inositol; Glycerophosphoserine; D-Glucose 6-phosphate; D-Galactose; beta D-Galactose; alpha-D-Galactose 1-phosphate; D-Galactarate; D-Galactonate; L-Galactonate; Galactitol; D-Galacturonate; D-Glucosamine; D-Glucosamine 6-phosphate; gamma-butyrobetaine; GDP; D-Gluconate; D-Glucarate; D-Glucuronate.

Boundary reactions, extracellular space, leaves the system: D-Glucuronate 1-phosphate; L-Glutamine; L-Glutamate; Glycine; D-Glyceraldehyde; Glycine betaine; Glycerol; (R)-Glycerate; Glycerol 2-phosphate; Glycerol 3-phosphate; Glycolate; GMP; Guanosine; Oxidized glutathione; Reduced glutathione; GTP; Guanine; H2; Hydrogen peroxide; Hydrogen sulfide; hepta-acylated core oligosaccharide lipid A (E. coli); hepta-acylated KDO(2)-lipid (A); Hexadecanoate (n-C16:0); Hexadecenoate (n-C16:1); Hg2+; L-Histidine; L-Homoserine; Hexanoate (n-C6:0); Hypoxanthine; L-Idonate; L-Isoleucine; IMP; Indole; myo-Inositol; Inosine; Isethionic acid; KDO(2)-lipid IV(A); D-Lactate; L-Lactate; Lactose; L-Leucine; KDO(2)-lipid (A); cold adapted KDO(2)-lipid (A); Lipoate; L-Lysine; L-Lyxose; D-Malate; L-Malate; Maltose; Maltohexaose; Maltopentaose; Maltotriose; Maltotetraose; D-Mannose; D-Mannose 6-phosphate; 2(alpha-D-Mannosyl)-D-glycerate; Melibiose; Methanol; D-Methionine; L-Methionine; L-methionine-R-sulfoxide; L-Methionine Sulfoxide; minocycline; myo-Inositol hexakisphosphate; S-Methyl-L-methionine; D-Mannitol; methanesulfonate; Nitrous oxide; Nicotinate; NMN; Nitric oxide; Nitrite; Nitrate; novobiocin; (O16 antigen)x4 core oligosaccharide lipid A; Superoxide anion; octadecanoate (n-C18:0); octadecenoate (n-C18:1); octanoate (n-C8:0); Ornithine; Orotate; Phenylacetaldehyde; Phenethylamine; L-Phenylalanine; Protoheme; (R)-Pantothenate; Propionate (n-C3:0); Propanal; Phenylpropanoate; Phosphonate; L-Proline; L-Prolinylglycine; psicoselysine; O-Phospho-L-serine; Putrescine; Pyridoxamine; Pyridoxal; Pyridoxine; Pyruvate; Quinate; alpha-D-Ribose 5-phosphate; rifampin; D-Ribose; L-Rhamnose; D-Sorbitol; D-Serine; L-Serine; Shikimate; sulfur dioxide; Sulfite; Spermidine; Succinate; Sucrose; sulfoacetate; D-tartrate; L-tartrate; Taurine; Thiocyanate; Thiamin; L-Threonine; L-Threonine O-3-phosphate; Thymine; Thymidine; trimethylamine; Trimethylamine N-oxide; Trehalose; L-Tryptophan; Thiosulfate; tetradecanoate (n-C14:0); tetradecenoate (n-C14:1); tetracycline; Tyramine; L-Tyrosine; Phosphotyrosine; UDP-N-acetyl-D-glucosamine; UDP-N-acetyl-D-galactosamine; UDPglucose; UDPgalactose; UDP-D-glucuronate; UMP; Uracil; Urea; Uridine; L-Valine; Xanthine; Xanthosine 5'-phosphate; Xanthosine; D-Xylose; L-Xylulose.

Boundary reactions, extracellular space, both ways: Calcium; Cob(I)alamin; Chloride; CO2; Co2+; Cu2+; Fe2+; Fe3+; D-Glucose; H+; H2O; potassium; magnesium; Mn2+; Molybdate; Sodium; Ammonium; nickel; O2; Phosphate; Selenate; selenite; Sulfate; tungstate; Zinc.

Subsystem: Exchange